140.38 (emmamglass/ProbioticsAndWomensHealth): Thiamine metabolism
Organism: Borrelia hermsii
3 reactions and 3 genes.
The model file names no subsystems; reactions are grouped by the subsystem or pathway that their identifiers have in BiGG, VMH, KEGG or MetaCyc, so a group may be only a fragment of its pathway.
Identifiers like als:DJ013_08200 are KEGG genes, often of other species, which seem to stand in for this genome's matching genes.

1. glycine oxidase, EC 1.4.3.19
   Glycine -> Iminoglycine + 2 H+  (cytosol)
   Genes: als:DJ013_08200

2. Thiamin Diphosphate Phosphohydrolase, EC 3.6.1.15
   TPP + H2O <-> Phosphate + H+ + Thiamine phosphate  (cytosol)
   Genes: bhr:BH0099 or psuu:Psuf_007680

3. Rxnqt-4191.D, EC 3.1.3.-, 3.1.3.100, 3.1.3.2
   Thiamine phosphate + H2O -> Thiamin + Phosphate + H+  (cytosol)
   Genes: bhr:BH0099 or psuu:Psuf_007680

Genes: als:DJ013_08200, bhr:BH0099, psuu:Psuf_007680